Fatty acid biosynthesis in Escherichia coli KTE121
Subsystem of AGORA2 Escherichia coli KTE121, a genome-scale metabolic model of Escherichia coli KTE121, version 2.01. It holds 3 reactions and 2 genes.

- 3-Hydroxy-OPC4-CoA + NAD+ ⇌ 3-Oxo-OPC4-CoA + H+ + NADH in the cytosol. 3-Hydroxy-OPC4-CoA :NAD+ Oxidoreductase, encoded by A1Y9_RS06765 or A1Y9_RS15280.
- 3-Hydroxy-OPC6-CoA + NAD+ ⇌ 3-Oxo-OPC6-CoA + H+ + NADH in the cytosol. 3-Hydroxy-OPC6-CoA:NAD+ Oxidoreductase, encoded by A1Y9_RS06765 or A1Y9_RS15280.
- 3-Hydroxy-OPC8-CoA + NAD+ ⇌ 3-Oxo-OPC8-CoA + H+ + NADH in the cytosol. 3-Hydroxy-OPC8-CoA:NAD+ Oxidoreductase, encoded by A1Y9_RS06765 or A1Y9_RS15280.